Amino acid metabolism in an organism or community that the file does not name (part 7 of 8)
Subsystem of Model Exported from COBRA Toolbox (gksuraishkumar/SPUM), a genome-scale metabolic model of an organism or community that the file does not name. It holds 1139 reactions and 797 genes.

854. 15-methyl-3-hydroxy-hexa-decanoyl-ACP hydro-lyase (bm01454), EC 2.3.1.179
   H+ + Malonyl-[ACP] + 13-methyl-tetra-decanoyl-ACP → CO2 + Acyl-carrierprotein + 15-methyl-3-oxo-hexa-decanoyl-ACP  (cytoplasm)
   Genes: COBRAProtein565 [BMD_0697]

855. 15-methyl-trans-hexa-dec-2-enoyl-ACP:NADP+ oxidoreductase (A-specific) (bm01455), EC 1.1.1.0
   H+ + NADPH + 15-methyl-3-oxo-hexa-decanoyl-ACP ⇌ NADP+ + 15-methyl-3-hydroxy-hexa-decanoyl-ACP  (cytoplasm)
   Genes: COBRAProtein1086 [BMD_4207]

856. 2-methylpropionyl-CoA:[acyl-carrier-protein] transferase (bm01456), EC 4.2.1.0
   15-methyl-3-hydroxy-hexa-decanoyl-ACP ⇌ H2O + 15-methyl-trans-hexa-dec-2-enoyl-ACP  (cytoplasm)
   Genes: COBRAProtein1087 [BMD_2007]

857. 6-methyl-trans-hept-2-enoyl-ACP:NAD+ oxidoreductase (A-specific) (bm01494), EC 1.3.1.0
   NADH + H+ + 15-methyl-trans-hexa-dec-2-enoyl-ACP → NAD+ + 15-methyl-hexa-decanoyl-ACP  (cytoplasm)
   Genes: COBRAProtein1089 [BMD_2348]

858. (3R)-3-Hydroxydodecanoyl-[acyl-carrier-protein]:NADP+ oxidoreductase|3-oxoacyl-[acyl-carrier-protein] reductase (n-C12:0)|3oxoacyl-acp reductase (c12:0) (bm01531), EC 1.1.1.100
   NADP+ + (3R)-3-Hydroxybutanoyl-[acyl-carrierprotein] ⇌ H+ + NADPH + Acetoacetyl-[acp]  (cytoplasm)
   Genes: COBRAProtein566 [BMD_0641] or COBRAProtein567 [BMD_1253] or COBRAProtein568 [BMD_1290] or COBRAProtein569 [BMD_1639] or COBRAProtein570 [BMD_1976] or COBRAProtein571 [BMD_2704] or COBRAProtein572 [BMD_3454] or COBRAProtein573 [BMD_3714] or COBRAProtein574 [BMD_4112] or COBRAProtein575 [BMD_4208]

859. 3-oxoacyl-[acyl-carrier-protein] reductase (bm00684), EC 1.1.1.100
   H+ + NADPH + 3-Ketoglutaryl-[acp]methylester → NADP+ + 3-Hydroxyglutaryl-[acp]methylester  (cytoplasm)
   Genes: COBRAProtein566 [BMD_0641] or COBRAProtein567 [BMD_1253] or COBRAProtein568 [BMD_1290] or COBRAProtein569 [BMD_1639] or COBRAProtein570 [BMD_1976] or COBRAProtein571 [BMD_2704] or COBRAProtein572 [BMD_3454] or COBRAProtein573 [BMD_3714] or COBRAProtein574 [BMD_4112] or COBRAProtein575 [BMD_4208]

860. 3-hydroxyacyl-[acyl-carrier-protein] dehydratase (bm00686), EC 4.2.1.59
   3-Hydroxyglutaryl-[acp]methylester → H2O + Enoylglutaryl-[acp]methylester  (cytoplasm)
   Genes: COBRAProtein576 [BMD_5123]

861. enoyl-[acyl-carrier-protein] reductase (NADPH, Si-specific) (bm00688), EC 1.3.1.10
   H+ + NADPH + Enoylglutaryl-[acp]methylester → NADP+ + Glutaryl-[acyl-carrierprotein]methylester  (cytoplasm)
   Genes: COBRAProtein577 [BMD_3353]

862. beta-ketoacyl-[acyl-carrier-protein] synthase II (bm00683), EC 2.3.1.179
   Malonyl-[ACP] + Glutaryl-[acyl-carrierprotein]methylester → CO2 + Acyl-carrierprotein + 3-Ketopimeloyl-[acp]methylester  (cytoplasm)
   Genes: COBRAProtein565 [BMD_0697]

863. 3-oxoacyl-[acyl-carrier-protein] reductase (bm00685), EC 1.1.1.100
   H+ + NADPH + 3-Ketopimeloyl-[acp]methylester → NADP+ + 3-Hydroxypimeloyl-[acp]methylester  (cytoplasm)
   Genes: COBRAProtein566 [BMD_0641] or COBRAProtein567 [BMD_1253] or COBRAProtein568 [BMD_1290] or COBRAProtein569 [BMD_1639] or COBRAProtein570 [BMD_1976] or COBRAProtein571 [BMD_2704] or COBRAProtein572 [BMD_3454] or COBRAProtein573 [BMD_3714] or COBRAProtein574 [BMD_4112] or COBRAProtein575 [BMD_4208]

864. 3-hydroxyacyl-[acyl-carrier-protein] dehydratase (bm00687), EC 4.2.1.59
   3-Hydroxypimeloyl-[acp]methylester → H2O + Enoylpimeloyl-[acp]methylester  (cytoplasm)
   Genes: COBRAProtein576 [BMD_5123]

865. enoyl-[acyl-carrier-protein] reductase (NADPH, Si-specific) (bm00689), EC 1.3.1.10
   H+ + NADPH + Enoylpimeloyl-[acp]methylester → NADP+ + Pimeloyl-[acyl-carrierprotein]methylester  (cytoplasm)
   Genes: COBRAProtein577 [BMD_3353]

866. trans-Octodec-2-enoyl-ACP hydro-lyase (bm01509), EC 2.3.1.179
   H+ + Malonyl-[ACP] + hexadecanoyl-acp → CO2 + Acyl-carrierprotein + 3-Oxooctodecanoyl-ACP  (cytoplasm)
   Genes: COBRAProtein565 [BMD_0697]

867. Octodecanoyl-ACP:NADP+ oxidoreductase (A-specific) (bm01510), EC 1.1.1.0
   H+ + NADPH + 3-Oxooctodecanoyl-ACP ⇌ NADP+ + 3-Hydroxyoctodecanoyl-ACP  (cytoplasm)
   Genes: COBRAProtein1086 [BMD_4207]

868. trans-Octodec-2-enoyl-ACP:NAD+ oxidoreductase (A-specific) (bm01511), EC 4.2.1.0
   3-Hydroxyoctodecanoyl-ACP ⇌ H2O + trans-Octodec-2-enoyl-ACP  (cytoplasm)

869. nicotinate phosphoribosyltransferase (bm01513), EC 1.3.1.0
   NADH + H+ + trans-Octodec-2-enoyl-ACP → NAD+ + Octodecanoyl-ACP  (cytoplasm)
   Genes: COBRAProtein551 [BMD_1222]

870. Tetradecanoyl-[acyl-carrier protein]:malonyl-[acyl-carrier-protein]|C-acyltransferase (decarboxylating)|3-oxoacyl-[acyl-carrier-protein] synthase (n-C16:0)|3oxoacyl-acp synthase (c16:0) (bm01535), EC 2.3.1.179, 2.3.1.180
   H+ + Malonyl-[ACP] + octanoyl-[acyl-carrierprotein] → CO2 + Acyl-carrierprotein + 3-Oxodecanoyl-[acp]  (cytoplasm)
   Genes: COBRAProtein472 [BMD_0696] or COBRAProtein473 [BMD_2082] or COBRAProtein565 [BMD_0697]

871. (3R)-3-Hydroxybutanoyl-[acyl-carrier protein]:NADP+ oxidoreductase|3oxoacyl-acp reductase (c4:0) (bm01530), EC 1.1.1.100
   NADP+ + (3R)-3-Hydroxydecanoyl-[acyl-carrierprotein] ⇌ H+ + NADPH + 3-Oxodecanoyl-[acp]  (cytoplasm)
   Genes: COBRAProtein566 [BMD_0641] or COBRAProtein567 [BMD_1253] or COBRAProtein568 [BMD_1290] or COBRAProtein569 [BMD_1639] or COBRAProtein570 [BMD_1976] or COBRAProtein571 [BMD_2704] or COBRAProtein572 [BMD_3454] or COBRAProtein573 [BMD_3714] or COBRAProtein574 [BMD_4112] or COBRAProtein575 [BMD_4208]

872. dodecanoyl-[acyl-carrier-protein]:malonyl-[acyl-carrier-protein]|C-acyltransferase (decarboxylating)|3-oxoacyl-[acyl-carrier-protein] synthase (n-C14:0)|3oxoacyl-acp synthase (c14:0) (bm01536), EC 2.3.1.179, 2.3.1.180
   H+ + Malonyl-[ACP] + Tetradecanoyl-[acp] → CO2 + Acyl-carrierprotein + 3-Oxohexadecanoyl-[acp]  (cytoplasm)
   Genes: COBRAProtein565 [BMD_0697]

873. (3R)-3-Hydroxyhexanoyl-[acyl-carrier-protein]:NADP+ oxidoreductase|3-oxoacyl-[acyl-carrier-protein] reductase (n-C6:0)|3oxoacyl-acp reductase (c6:0) (bm01528), EC 1.1.1.100
   NADP+ + (3R)-3-Hydroxypalmitoyl-[acyl-carrierprotein] ⇌ H+ + NADPH + 3-Oxohexadecanoyl-[acp]  (cytoplasm)
   Genes: COBRAProtein566 [BMD_0641] or COBRAProtein567 [BMD_1253] or COBRAProtein568 [BMD_1290] or COBRAProtein569 [BMD_1639] or COBRAProtein570 [BMD_1976] or COBRAProtein571 [BMD_2704] or COBRAProtein572 [BMD_3454] or COBRAProtein573 [BMD_3714] or COBRAProtein574 [BMD_4112] or COBRAProtein575 [BMD_4208]

874. butyryl-[acyl-carrier protein]:malonyl-[acyl-carrier-protein]|C-acyltransferase (decarboxylating)|3-oxoacyl-[acyl-carrier-protein] synthase (n-C6:0)|3oxoacyl-acp synthase (c6:0) (bm01537), EC 2.3.1.179, 2.3.1.180
   H+ + Malonyl-[ACP] + Dodecanoyl-[acyl-carrierprotein] → CO2 + Acyl-carrierprotein + 3-Oxotetradecanoyl-[acp]  (cytoplasm)
   Genes: COBRAProtein565 [BMD_0697]

875. Octanoyl-[acyl-carrier protein]:malonyl-[acyl-carrier-protein]|C-acyltransferase (decarboxylating)|3-oxoacyl-[acyl-carrier-protein] synthase (n-C10:0)|3oxoacyl-acp synthase (c10:0) (bm01534), EC 1.1.1.100
   NADP+ + (3R)-3-Hydroxytetradecanoyl-[acyl-carrierprotein] ⇌ H+ + NADPH + 3-Oxotetradecanoyl-[acp]  (cytoplasm)
   Genes: COBRAProtein566 [BMD_0641] or COBRAProtein567 [BMD_1253] or COBRAProtein568 [BMD_1290] or COBRAProtein569 [BMD_1639] or COBRAProtein570 [BMD_1976] or COBRAProtein571 [BMD_2704] or COBRAProtein572 [BMD_3454] or COBRAProtein573 [BMD_3714] or COBRAProtein574 [BMD_4112] or COBRAProtein575 [BMD_4208]

876. Acyl-[acyl-carrier-protein]:malonyl-[acyl-carrier-protein]|C-acyltransferase (decarboxylating)|beta-ketoacyl-ACP synthase|b-ketoacyl synthase|KAS14|beta-ketoacyl-ACPsynthase|3oxoacyl-acp synthase (c4:0) (bm01538), EC 2.3.1.179, 2.3.1.180
   H+ + Malonyl-[ACP] + Butyryl-[acp] → CO2 + Acyl-carrierprotein + 3-Oxohexanoyl-[acp]  (cytoplasm)
   Genes: COBRAProtein565 [BMD_0697]

877. (3R)-3-Hydroxydecanoyl-[acyl-carrier-protein]:NADP+ oxidoreductase|3-oxoacyl-[acyl-carrier-protein] reductase (n-C10:0)|3oxoacyl-acp reductase (c10:0) (bm01529), EC 1.1.1.100
   NADP+ + (R)-3-Hydroxyhexanoyl-[acp] ⇌ H+ + NADPH + 3-Oxohexanoyl-[acp]  (cytoplasm)
   Genes: COBRAProtein566 [BMD_0641] or COBRAProtein567 [BMD_1253] or COBRAProtein568 [BMD_1290] or COBRAProtein569 [BMD_1639] or COBRAProtein570 [BMD_1976] or COBRAProtein571 [BMD_2704] or COBRAProtein572 [BMD_3454] or COBRAProtein573 [BMD_3714] or COBRAProtein574 [BMD_4112] or COBRAProtein575 [BMD_4208]

878. acetyl-CoA:[acyl-carrier-protein] S-acetyltransferase|Acetyl-CoA ACP transacylase|Acetyl-CoA ACP transacylase, mitochondrial|ACOATA|Acetyl-CoAACPtransacylase (bm01540), EC 2.3.1.179, 2.3.1.180
   H+ + Malonyl-[ACP] + Decanoyl-[acp] → CO2 + Acyl-carrierprotein + 3-Oxododecanoyl-[acp]  (cytoplasm)
   Genes: COBRAProtein565 [BMD_0697]

879. (3R)-3-Hydroxyoctanoyl-[acyl-carrier-protein]:NADP+ oxidoreductase|3-oxoacyl-[acyl-carrier-protein] reductase (n-C8:0)|3oxoacyl-acp reductase (c8:0) (bm01532), EC 1.1.1.100
   NADP+ + (R)-3-Hydroxydodecanoyl-[acp] ⇌ H+ + NADPH + 3-Oxododecanoyl-[acp]  (cytoplasm)
   Genes: COBRAProtein566 [BMD_0641] or COBRAProtein567 [BMD_1253] or COBRAProtein568 [BMD_1290] or COBRAProtein569 [BMD_1639] or COBRAProtein570 [BMD_1976] or COBRAProtein571 [BMD_2704] or COBRAProtein572 [BMD_3454] or COBRAProtein573 [BMD_3714] or COBRAProtein574 [BMD_4112] or COBRAProtein575 [BMD_4208]

880. Tetradecanoyl-[acyl-carrier protein]:malonyl-CoA|C-acyltransferase(decarboxylating, oxoacyl- and enoyl-reducing and|thioester-hydrolysing)|enoyl-[acyl-carrier-protein] reductase (NADPH) (n-C14:0) (bm01541), EC 2.3.1.179, 2.3.1.180
   H+ + Malonyl-[ACP] + Hexanoyl-[acp] → CO2 + Acyl-carrierprotein + 3-Oxooctanoyl-[acp]  (cytoplasm)
   Genes: COBRAProtein565 [BMD_0697]

881. (3R)-3-Hydroxytetradecanoyl-[acyl-carrier-protein]:NADP+|oxidoreductase|3-oxoacyl-[acyl-carrier-protein] reductase (n-C14:0)|3oxoacyl-acp reductase (c14:0) (bm01533), EC 1.1.1.100
   NADP+ + (3R)-3-Hydroxyoctanoyl-[acyl-carrierprotein] ⇌ H+ + NADPH + 3-Oxooctanoyl-[acp]  (cytoplasm)
   Genes: COBRAProtein566 [BMD_0641] or COBRAProtein567 [BMD_1253] or COBRAProtein568 [BMD_1290] or COBRAProtein569 [BMD_1639] or COBRAProtein570 [BMD_1976] or COBRAProtein571 [BMD_2704] or COBRAProtein572 [BMD_3454] or COBRAProtein573 [BMD_3714] or COBRAProtein574 [BMD_4112] or COBRAProtein575 [BMD_4208]

882. 3-Oxooctodecanoyl-ACP:malonyl-[acyl-carrier-protein] C-acyltransferase (decarboxylating) (bm01632), EC 2.3.1.0
   H+ + Malonyl-[ACP] + Hexadecanoyl-[acp] → CO2 + Acyl-carrierprotein + 3-Oxooctodecanoyl-ACP  (cytoplasm)
   Genes: COBRAProtein565 [BMD_0697]

883. phosphate ABC transporter permease protein (Rt_bm01016)
   H2O [cytoplasm] + ATP [cytoplasm] + Orthophosphate_e [extracellular] → H+ [cytoplasm] + ADP [cytoplasm] + 2 Orthophosphate [cytoplasm]
   Genes: COBRAProtein848 [BMD_4498] or (COBRAProtein849 [BMD_4608] and COBRAProtein850 [BMD_4609] and COBRAProtein851 [BMD_4610])

884. NADH dehydrogenase (menaquinone-8 & 0 protons) (bm00448), EC 1.6.5.2
   NADH + H+ + Menaquinone8 → NAD+ + Menaquinol8  (cytoplasm)
   Genes: COBRAProtein425 [BMD_0918] or COBRAProtein426 [BMD_2478]

885. heptaprenyl diphosphate synthase (bm01135), EC 2.5.1.30
   trans,trans-Farnesyldiphosphate + 4 Isopentenyldiphosphate → 4 Diphosphate + all-trans-Heptaprenyldiphosphate  (cytoplasm)
   Genes: COBRAProtein1012 [BMD_4317] or COBRAProtein1011 [BMD_4315]

886. isocitrate lyase (bm00380), EC 4.1.3.1
   Isocitrate → Succinate + Glyoxylate  (cytoplasm)
   Genes: COBRAProtein375 [BMD_0637]

887. propionyl-CoA carboxylase (bm00109), EC 6.4.1.3
   ATP + HCO3- + Propanoyl-CoA → H+ + ADP + Orthophosphate + (S)-Methylmalonyl-CoA  (cytoplasm)
   Genes: COBRAProtein116 [BMD_4412]

888. (R)-2-Methyl-3-oxopropanoyl-CoA 2-epimerase (bm00110), EC 5.1.99.1
   (S)-Methylmalonyl-CoA ⇌ (R)-Methylmalonyl-CoA  (cytoplasm)
   Genes: COBRAProtein117 [BMD_4413]

889. acyl-CoA dehydrogenase (bm00222), EC 1.3.8.7
   Propanoyl-CoA + FAD → FADH2 + Propenoyl-CoA  (cytoplasm)
   Genes: COBRAProtein109 [BMD_2315]

890. enoyl-CoA hydratase (bm00223), EC 4.2.1.17
   H2O + Propenoyl-CoA ⇌ L-Glutamate5-semialdehyde  (cytoplasm)
   Genes: COBRAProtein110 [BMD_4718]

891. phosphate acetyltransferase (pta) (bm00395), EC 2.3.1.8
   Orthophosphate + Propanoyl-CoA ⇌ CoA + Propanoylphosphate  (cytoplasm)
   Genes: COBRAProtein368 [BMD_5188]

892. acetate kinase (bm00390), EC 2.7.2.1
   ADP + Propanoylphosphate ⇌ ATP + Propanoate  (cytoplasm)
   Genes: COBRAProtein369 [BMD_4779]

893. acetate---CoA ligase (bm00394), EC 6.2.1.1
   ATP + Propanoate → Diphosphate + Propionyladenylate  (cytoplasm)
   Genes: COBRAProtein261 [BMD_4798] or COBRAProtein260 [BMD_2437]

894. acetate---CoA ligase (bm00393), EC 6.2.1.1
   CoA + Propionyladenylate → AMP + Propanoyl-CoA  (cytoplasm)
   Genes: COBRAProtein261 [BMD_4798] or COBRAProtein260 [BMD_2437]
   Evidence: PMID 17086410, 13664899, 193830, 1149184, 3114237

895. malonate-semialdehyde dehydrogenase (acetylating) / methylmalonate-semialdehyde dehydrogenase (bm00396), EC 1.2.1.18
   NAD+ + CoA + (S)-Methylmalonatesemialdehyde → NADH + H+ + (R)-Methylmalonyl-CoA  (cytoplasm)
   Genes: COBRAProtein115 [BMD_4404] or COBRAProtein113 [BMD_0493] or COBRAProtein114 [BMD_1655]

896. trans,trans-Farnesyl-diphosphate:isopentenyl-diphosphate|farnesyltranstransferase (bm01620), EC 1.1.1.31
   NAD+ + 3-Hydroxy-2-methylpropanoate ⇌ NADH + H+ + 2-Methyl-3-oxopropanoate  (cytoplasm)

897. malonate-semialdehyde dehydrogenase (acetylating) / methylmalonate-semialdehyde dehydrogenase (bm00202), EC 1.2.1.27
   NAD+ + CoA + 2-Methyl-3-oxopropanoate → NADH + CO2 + Propanoyl-CoA  (cytoplasm)
   Genes: COBRAProtein115 [BMD_4404] or COBRAProtein113 [BMD_0493] or COBRAProtein114 [BMD_1655]

898. isobutyryl-CoA mutase (bm01650), EC 5.4.99.13
   Isobutyryl-CoA ⇌ Butanoyl-CoA  (cytoplasm)
   Genes: COBRAProtein1111 [BMD_5166]

899. acyl-CoA dehydrogenase (bm00498), EC 1.3.8.7
   Butanoyl-CoA + FAD → FADH2 + Crotonoyl-CoA  (cytoplasm)
   Genes: COBRAProtein109 [BMD_2315]

900. 3-methyl-2-oxobutanoate dehydrogenase (2-methylpropanoyl-transferring) (bm01194), EC 1.2.4.4
   3-Methyl-2-oxobutanoicacid + Thiamindiphosphate → CO2 + 2-Methyl-1-hydroxypropyl-ThPP  (cytoplasm)
   Genes: COBRAProtein1053 [BMD_4424] or COBRAProtein1054 [BMD_4425]

901. 3-methyl-2-oxobutanoate dehydrogenase (2-methylpropanoyl-transferring) (bm01196), EC 1.2.4.4
   4-Methyl-2-oxopentanoate + Thiamindiphosphate → CO2 + 3-Methyl-1-hydroxybutyl-ThPP  (cytoplasm)
   Genes: COBRAProtein1053 [BMD_4424] or COBRAProtein1054 [BMD_4425]

902. 3-methyl-2-oxobutanoate dehydrogenase (2-methylpropanoyl-transferring) (bm01197), EC 1.2.4.4
   EnzymeN6-(lipoyl)lysine + 3-Methyl-1-hydroxybutyl-ThPP → Thiamindiphosphate + [Dihydrolipoyllysine-residue(2-methylpropanoyl)transferase]S-(3-methylbutanoyl)dihydrolipoyllysine  (cytoplasm)
   Genes: COBRAProtein1053 [BMD_4424] or COBRAProtein1054 [BMD_4425]

903. dihydrolipoyllysine-residue acetyltransferase (bm01210), EC 2.3.1.168
   CoA + [Dihydrolipoyllysine-residue(2-methylpropanoyl)transferase]S-(3-methylbutanoyl)dihydrolipoyllysine → 3-Methylbutanoyl-CoA + EnzymeN6-(dihydrolipoyl)lysine  (cytoplasm)
   Genes: COBRAProtein1063 [BMD_4423]

904. acyl-CoA dehydrogenase (bm00105), EC 1.3.8.7
   FAD + 3-Methylbutanoyl-CoA → FADH2 + 3-Methylcrotonyl-CoA  (cytoplasm)
   Genes: COBRAProtein109 [BMD_2315]

905. acyl-CoA dehydrogenase (bm00099), EC 1.3.8.7
   O2 + 2 (S)-2-Methylbutanoyl-CoA → 2 H2O + 2 2-Methylbut-2-enoyl-CoA  (cytoplasm)
   Genes: COBRAProtein109 [BMD_2315]

906. enoyl-CoA hydratase (bm00100), EC 4.2.1.17
   H2O + 2-Methylbut-2-enoyl-CoA ⇌ (2S,3S)-3-Hydroxy-2-methylbutanoyl-CoA  (cytoplasm)
   Genes: COBRAProtein110 [BMD_4718]

907. 3-hydroxyacyl-CoA dehydrogenase (bm00101), EC 1.1.1.35
   NAD+ + (2S,3S)-3-Hydroxy-2-methylbutanoyl-CoA ⇌ NADH + H+ + 2-Methylacetoacetyl-CoA  (cytoplasm)
   Genes: COBRAProtein111 [BMD_4992]
   Evidence: PMID 6420390, 7764969

908. (S)-2-methylbutanoyl-CoA:acceptor 2,3-oxidoreductase|acyl-CoA dehydrogenase 2-Methyl-butanoyl-CoA (bm01648)
   2-Methylbutanoyl-CoA ⇌ 2-Methylbut-2-enoyl-CoA  (cytoplasm)

909. arylformamidase (bm01153), EC 3.5.1.9
   H2O + L-Formylkynurenine → H+ + Formate + L-Kynurenine  (cytoplasm)
   Genes: COBRAProtein1030 [BMD_3569]

910. L-kynurenine hydrolase (bm00197), EC 3.7.1.3
   H2O + L-Kynurenine → L-Alanine + H+ + Anthranilate  (cytoplasm)
   Genes: COBRAProtein205 [BMD_3566]

911. aminomethyltransferase (bm00716), EC 2.1.2.10
   H2O + 5,10-Methenyltetrahydrofolate → H+ + 5-Formyltetrahydrofolate  (cytoplasm)
   Genes: COBRAProtein56 [BMD_4471]

912. 5-formyltetrahydrofolate cyclo-ligase (bm00719), EC 6.3.3.2
   ATP + 5-Formyltetrahydrofolate → ADP + Orthophosphate + 5,10-Methenyltetrahydrofolate  (cytoplasm)
   Genes: COBRAProtein598 [BMD_4492]

913. methylenetetrahydrofolate dehydrogenase (NADP+) / methenyltetrahydrofolate cyclohydrolase (bm00722), EC 1.5.1.5
   NADPH + 5,10-Methenyltetrahydrofolate ⇌ NADP+ + 5,10-Methylenetetrahydrofolate  (cytoplasm)
   Genes: COBRAProtein600 [BMD_2060]

914. 5,10-methylenetetrahydrofolate reductase (bm00724), EC 1.5.1.20
   NADH + H+ + 5,10-Methylenetetrahydrofolate → NAD+ + 5-Methyltetrahydrofolate  (cytoplasm)
   Genes: COBRAProtein73 [BMD_1274]

915. formyltetrahydrofolate deformylase (bm01155), EC 3.5.1.10
   H2O + 10-Formyltetrahydrofolate → H+ + Tetrahydrofolate + Formate  (cytoplasm)
   Genes: COBRAProtein1031 [BMD_4046]

916. dihydropteroate synthase (bm00709), EC 2.5.1.15
   2-Amino-7,8-dihydro-4-hydroxy-6-(diphosphooxymethyl)pteridine + 4-Aminobenzoate → Diphosphate + Dihydropteroate  (cytoplasm)
   Genes: COBRAProtein593 [BMD_0823]

917. chorismate hydroxymutase (bm00779), EC 5.4.4.2
   Chorismate ⇌ Isochorismate  (cytoplasm)
   Genes: COBRAProtein643 [BMD_4878]

918. histidinol-phosphatase (PHP family) (bm00167), EC 3.1.3.15
   H2O + L-Histidinolphosphate → Orthophosphate + L-Histidinol  (cytoplasm)
   Genes: COBRAProtein173 [BMD_4792] or COBRAProtein172 [BMD_3370] or COBRAProtein171 [BMD_1105]

919. histidinol dehydrogenase (hisD) (bm00168), EC 1.1.1.23
   2 NAD+ + H2O + L-Histidinol → 2 NADH + 3 H+ + L-Histidine  (cytoplasm)
   Genes: COBRAProtein174 [BMD_5057]

920. leucine dehydrogenase (bm00089), EC 1.4.1.9
   Ammonia + NADH + H+ + 3-Methyl-2-oxobutanoicacid → NAD+ + H2O + L-Valine  (cytoplasm)
   Genes: COBRAProtein106 [BMD_4428]

921. ketol-acid reductoisomerase (bm00669), EC 1.1.1.86
   H+ + NADPH + (S)-2-Acetolactate ⇌ NADP+ + (R)-2,3-Dihydroxy-3-methylbutanoate  (cytoplasm)
   Genes: COBRAProtein103 [BMD_4684]

922. dihydroxy-acid dehydratase II (bm00084), EC 4.2.1.9
   (R)-2,3-Dihydroxy-3-methylbutanoate → H2O + 3-Methyl-2-oxobutanoicacid  (cytoplasm)
   Genes: COBRAProtein104 [BMD_2497]

923. L-serine hydro-lyase (bm00042), EC 4.3.1.17
   L-Serine → H2O + 2-Aminoacrylate  (cytoplasm)
   Genes: COBRAProtein50 [BMD_4214] and COBRAProtein49 [BMD_4213]

924. succinate-semialdehyde dehydrogenase (NADP) (gabD) (bm00010), EC 1.2.1.16
   H2O + Succinatesemialdehyde + NADP+ → 2 H+ + Succinate + NADPH  (cytoplasm)
   Genes: COBRAProtein18 [BMD_4061] or COBRAProtein17 [BMD_1435]

925. diaminopimelate epimerase (bm00119), EC 5.1.1.7
   LL-2,6-Diaminoheptanedioate ⇌ meso-2,6-Diaminoheptanedioate  (cytoplasm)
   Genes: COBRAProtein125 [BMD_4955]

926. diaminopimelate decarboxylase (bm00120), EC 4.1.1.20
   H+ + meso-2,6-Diaminoheptanedioate → CO2 + L-Lysine  (cytoplasm)
   Genes: COBRAProtein127 [BMD_4369] or COBRAProtein126 [BMD_2308]

927. carbamoyl-phosphate synthase (carA:carB) (bm00023), EC 6.3.5.5
   Ammonia + 2 ATP + HCO3- → 2 H+ + 2 ADP + Orthophosphate + Carbamoylphosphate  (cytoplasm)
   Genes: (COBRAProtein30 [BMD_0683] and COBRAProtein29 [BMD_0682]) or (COBRAProtein32 [BMD_4241] and COBRAProtein31 [BMD_4240])
   Evidence: PMID 28736, 99144, 6806243

928. 3-aminopropanal:NAD+ oxidoreductase (bm00063), EC 1.2.1.3
   NAD+ + H2O + 3-Aminopropanal → NADH + H+ + beta-Alanine  (cytoplasm)
   Genes: COBRAProtein85 [BMD_3376] or COBRAProtein84 [BMD_2096] or COBRAProtein83 [BMD_1546]

929. S-adenosylhomocysteine/5'-methylthioadenosine nucleosidase (mtnN) (bm00065), EC 3.2.2.9
   H2O + 5-Methylthioadenosine → Adenine + 5-Methylthio-D-ribose  (cytoplasm)
   Genes: COBRAProtein78 [BMD_4582] or COBRAProtein77 [BMD_1621]

930. 3-isopropylmalate/(R)-2-methylmalate dehydratase (bm00074), EC 4.2.1.35
   (R)-2-Methylmalate → H2O + 2-Methylmaleate  (cytoplasm)
   Genes: COBRAProtein95 [BMD_4681] and COBRAProtein94 [BMD_4680]

931. 3-isopropylmalate/(R)-2-methylmalate dehydratase (bm00075), EC 4.2.1.35
   H2O + 2-Methylmaleate → D-erythro-3-Methylmalate  (cytoplasm)
   Genes: COBRAProtein95 [BMD_4681] and COBRAProtein94 [BMD_4680]

932. 3-isopropylmalate dehydrogenase (bm00076), EC 1.1.1.85
   NAD+ + D-erythro-3-Methylmalate → NADH + CO2 + 2-Oxobutanoate  (cytoplasm)
   Genes: COBRAProtein97 [BMD_4682] or COBRAProtein96 [BMD_1601]

933. 1-pyrroline-5-carboxylate dehydrogenase (putA) (bm00145), EC 1.5.1.12
   NAD+ + 2 H2O + L-1-Pyrroline-3-hydroxy-5-carboxylate → NADH + H+ + L-erythro-4-Hydroxyglutamate  (cytoplasm)
   Genes: COBRAProtein146 [BMD_3813] or COBRAProtein145 [BMD_0662]

934. aldehyde dehydrogenase (NAD+) (bm00146), EC 1.2.1.3
   NAD+ + H2O + 4-Aminobutanal ⇌ NADH + 2 H+ + 4-Aminobutanoate  (cytoplasm)
   Genes: COBRAProtein85 [BMD_3376] or COBRAProtein84 [BMD_2096] or COBRAProtein83 [BMD_1546]

935. pyrroline-5-carboxylate reductase (proC) / NADP (bm00148), EC 1.5.1.2
   2 H+ + NADPH + L-1-Pyrroline-3-hydroxy-5-carboxylate ⇌ NADP+ + trans-4-Hydroxy-L-proline  (cytoplasm)
   Genes: COBRAProtein156 [BMD_4400] or COBRAProtein155 [BMD_2243] or COBRAProtein154 [BMD_1968]

936. pyrroline-5-carboxylate reductase (proC) (bm00149), EC 1.5.1.2
   NADH + 2 H+ + L-1-Pyrroline-3-hydroxy-5-carboxylate ⇌ NAD+ + trans-4-Hydroxy-L-proline  (cytoplasm)
   Genes: COBRAProtein156 [BMD_4400] or COBRAProtein155 [BMD_2243] or COBRAProtein154 [BMD_1968]

937. 1-pyrroline-5-carboxylate dehydrogenase/proline dehydrogenase (bm00151), EC 1.2.1.88
   NAD+ + H2O + L-4-Hydroxyglutamatesemialdehyde → NADH + 2 H+ + L-erythro-4-Hydroxyglutamate  (cytoplasm)
   Genes: COBRAProtein146 [BMD_3813] or COBRAProtein145 [BMD_0662]

938. aldehyde dehydrogenase (NAD+) (bm00157), EC 1.2.1.3
   H2O + NADP+ + 4-Aminobutanal → 2 H+ + 4-Aminobutanoate + NADPH  (cytoplasm)
   Genes: COBRAProtein85 [BMD_3376] or COBRAProtein84 [BMD_2096] or COBRAProtein83 [BMD_1546]

939. phosphoribosyl-ATP pyrophosphohydrolase / phosphoribosyl-AMP cyclohydrolase (hisIE) (bm00161), EC 3.6.1.31
   H2O + Phosphoribosyl-ATP → H+ + Diphosphate + Phosphoribosyl-AMP  (cytoplasm)
   Genes: COBRAProtein165 [BMD_5052]

940. phosphoribosyl-ATP pyrophosphohydrolase / phosphoribosyl-AMP cyclohydrolase (hisIE) (bm00162), EC 3.5.4.19
   H2O + Phosphoribosyl-AMP → 5-(5-Phospho-D-ribosylaminoformimino)-1-(5-phosphoribosyl)-imidazole-4-carboxamide  (cytoplasm)
   Genes: COBRAProtein165 [BMD_5052]

941. phosphoribosylformimino-5-aminoimidazole carboxamide ribotide isomerase (bm00163), EC 5.3.1.16
   5-(5-Phospho-D-ribosylaminoformimino)-1-(5-phosphoribosyl)-imidazole-4-carboxamide → N-(5-Phospho-D-1-ribulosylformimino)-5-amino-1-(5-phospho-D-ribosyl)-4-imidazolecarboxamide  (cytoplasm)
   Genes: COBRAProtein166 [BMD_5054]

942. shikimate kinase (bm00176), EC 2.7.1.71
   ATP + Shikimate → H+ + ADP + Shikimate3-phosphate  (cytoplasm)
   Genes: COBRAProtein188 [BMD_0952]

943. L-arogenate hydro-lyase (decarboxylating; L-phenylalanine-forming) (bm00214), EC 4.2.1.51
   H+ + L-Arogenate → H2O + CO2 + L-Phenylalanine  (cytoplasm)
   Genes: COBRAProtein201 [BMD_4641]

944. sulfate adenylyltransferase (bm00226), EC 2.7.7.4
   2 H+ + ATP + selenate → Diphosphate + adenosinephosphoselenate  (cytoplasm)
   Genes: COBRAProtein225 [BMD_4916]

945. thioredoxin reductase (NADPH) (bm00228), EC 1.8.1.9
   4 H+ + 3 NADPH + selenite → 3 H2O + 3 NADP+ + selane  (cytoplasm)
   Genes: COBRAProtein228 [BMD_5050] or COBRAProtein227 [BMD_4339] or COBRAProtein226 [BMD_1090]

946. gamma-glutamyltranspeptidase (bm00242), EC 2.3.2.2
   H2O + Glutathione → L-Glutamate + Cys-Gly  (cytoplasm)
   Genes: COBRAProtein236 [BMD_3892] or COBRAProtein235 [BMD_3318] or COBRAProtein234 [BMD_3034] or COBRAProtein233 [BMD_1534] or COBRAProtein232 [BMD_1095] or COBRAProtein231 [BMD_1008]

947. L-cysteinylglycine dipeptidase (bm00243), EC 3.4.11.1, 3.4.13.0
   H2O + Cys-Gly → Glycine + L-Cysteine  (cytoplasm)
   Genes: COBRAProtein219 [BMD_4947] or COBRAProtein238 [BMD_2298]

948. alpha-D-Glucose 6-phosphate ketol-isomerase (bm00258), EC 5.3.1.9
   beta-D-Glucose6-phosphate → D-Glucose6-phosphate  (cytoplasm)
   Genes: COBRAProtein242 [BMD_4923]

949. glucose-6-phosphate 1-dehydrogenase (zwf) (bm00296), EC 1.1.1.49, 1.1.1.336
   NADP+ + beta-D-Glucose6-phosphate → H+ + NADPH + D-Glucono-1,5-lactone6-phosphate  (cytoplasm)
   Genes: COBRAProtein287 [BMD_5196] or COBRAProtein286 [BMD_3268] or COBRAProtein285 [BMD_1913]

950. ribokinase (bm00307), EC 2.7.1.15
   ATP + Deoxyribose ⇌ H+ + ADP + 2-Deoxy-D-ribose5-phosphate  (cytoplasm)
   Genes: COBRAProtein304 [BMD_0922]

951. ATP:D-ribose 5-phosphotransferase (bm00310), EC 2.7.1.15
   ATP + D-Ribose → H+ + ADP + D-Ribose5-phosphate  (cytoplasm)
   Genes: COBRAProtein304 [BMD_0922]
   Evidence: PMID 13449048, 13664899, 13713924

952. ribose-phosphate pyrophosphokinase (bm00306), EC 2.7.6.1
   ATP + D-Ribose5-phosphate → H+ + AMP + 5-Phospho-alpha-D-ribose1-diphosphate  (cytoplasm)
   Genes: COBRAProtein303 [BMD_0068]

953. glucuronate isomerase (uxaC) (bm00317), EC 5.3.1.12
   D-Galacturonate ⇌ D-Tagaturonate  (cytoplasm)
   Genes: COBRAProtein313 [BMD_3425]

954. glucuronate isomerase (uxaC) (bm00318), EC 5.3.1.12
   D-Glucuronate ⇌ D-Fructuronate  (cytoplasm)
   Genes: COBRAProtein313 [BMD_3425]

955. alpha-galactosidase (bm00341), EC 3.2.1.22
   H2O + Manninotriose → Melibiose + D-Galactose  (cytoplasm)
   Genes: COBRAProtein333 [BMD_2737] or COBRAProtein332 [BMD_0459]

956. alpha-galactosidase (bm00340), EC 3.2.1.22
   H2O + Melibiose → D-Glucose + D-Galactose  (cytoplasm)
   Genes: COBRAProtein333 [BMD_2737] or COBRAProtein332 [BMD_0459]
   Evidence: PMID 1569031, 8602140, 8801434, 16964623

957. meso-tartaric acid:NAD+ oxidoreductase (bm00384), EC 1.1.1.93
   NAD+ + meso-Tartaricacid ⇌ NADH + H+ + Oxaloglycolate  (cytoplasm)
   Genes: COBRAProtein210 [BMD_1915]

958. meso-tartaric acid:NAD+ oxidoreductase (bm00385), EC 1.1.1.93
   NAD+ + L-tartarate ⇌ NADH + H+ + Oxaloglycolate  (cytoplasm)
   Genes: COBRAProtein210 [BMD_1915]

959. (R,R)-butanediol dehydrogenase (bm00405), EC 1.1.1.4
   NAD+ + (R,R)-2,3-Butanediol ⇌ NADH + H+ + (R)-Acetoin  (cytoplasm)
   Genes: COBRAProtein392 [BMD_1877]

960. acetoin dehydrogenase complex (bm00429), EC 2.3.1.190
   NAD+ + CoA + (R)-Acetoin → NADH + H+ + Acetaldehyde + Acetyl-CoA  (cytoplasm)
   Genes: COBRAProtein416 [BMD_4801] and COBRAProtein415 [BMD_4800] and COBRAProtein414 [BMD_4799]

961. myo-inositol-phosphate phosphohydrolase (bm00406), EC 3.1.3.25
   H2O + myo-Inositolphosphate → Orthophosphate + myo-Inositol  (cytoplasm)
   Genes: COBRAProtein393 [BMD_1338]

962. 6-phosphofructokinase (pfk)/1-phosphofructokinase (fruK) (bm00416), EC 2.7.1.11
   ATP + D-Tagatose6-phosphate → H+ + ADP + D-Tagatose1,6-bisphosphate  (cytoplasm)
   Genes: COBRAProtein243 [BMD_3977]

963. aldehyde dehydrogenase (NAD+) (bm00423), EC 1.2.1.3
   NAD+ + 2 H2O + D-Glucuronolactone → NADH + 3 H+ + D-glucarate  (cytoplasm)
   Genes: COBRAProtein85 [BMD_3376] or COBRAProtein84 [BMD_2096] or COBRAProtein83 [BMD_1546]
   Evidence: PMID 12827525, 11400055

964. retinol dehydrogenase 8 (bm00434), EC 1.1.1.0
   NADH + H+ + Butanal ⇌ NAD+ + 1-Butanol  (cytoplasm)
   Genes: COBRAProtein419 [BMD_2841] or COBRAProtein418 [BMD_2345]

965. esterase / lipase (bm00436), EC 3.1.1.0
   H+ + L-Galactonate → H2O + L-Galactono-1,4-lactone  (cytoplasm)
   Genes: COBRAProtein422 [BMD_4843] or COBRAProtein421 [BMD_3024]

966. inorganic pyrophosphatase (bm00453), EC 3.6.1.1
   H2O + Diphosphate → H+ + 2 Orthophosphate  (cytoplasm)
   Genes: COBRAProtein444 [BMD_2499]

967. carbonic anhydrase (cynT) (bm00459), EC 4.2.1.1
   H+ + HCO3- ⇌ H2O + CO2  (cytoplasm)
   Genes: COBRAProtein452 [BMD_4860] or COBRAProtein451 [BMD_2585]

968. sulfate adenylyltransferase (bm00460), EC 2.7.7.4
   H+ + ATP + Sulfate → Diphosphate + Adenylylsulfate  (cytoplasm)
   Genes: COBRAProtein225 [BMD_4916]

969. acyl-carrier protein synthase (bm00629), EC 2.7.8.7
   CoA + apoprotein → H+ + Adenosine3,5-bisphosphate + Acyl-carrierprotein  (cytoplasm)
   Genes: COBRAProtein517 [BMD_0218]

970. adenosine 3',5'-bisphosphate 3'-phosphohydrolase (bm00934), EC 3.1.3.7
   H2O + Adenosine3,5-bisphosphate → AMP + Orthophosphate  (cytoplasm)
   Genes: COBRAProtein720 [BMD_4768]

971. GTP cyclohydrolase II (bm00646), EC 3.5.4.25
   3 H2O + GTP → 2 H+ + Diphosphate + Formate + 2,5-Diamino-6-(5-phospho-D-ribosylamino)pyrimidin-4(3H)-one  (cytoplasm)
   Genes: COBRAProtein531 [BMD_1918] or COBRAProtein530 [BMD_1278]

972. diaminohydroxyphosphoribosylaminopyrimidine deaminase (bm00647), EC 3.5.4.26
   H2O + H+ + 2,5-Diamino-6-(5-phospho-D-ribosylamino)pyrimidin-4(3H)-one → Ammonia + 5-Amino-6-(5-phosphoribosylamino)uracil  (cytoplasm)
   Genes: COBRAProtein532 [BMD_1919]

973. 5-amino-6-(5-phosphoribosylamino)uracil reductase (bm00648), EC 1.1.1.193
   H+ + NADPH + 5-Amino-6-(5-phosphoribosylamino)uracil → NADP+ + 5-Amino-6-(5-phosphoribitylamino)uracil  (cytoplasm)
   Genes: COBRAProtein532 [BMD_1919]

974. NAD+ kinase (bm00662), EC 2.7.1.23
   NAD+ + ATP → H+ + NADP+ + ADP  (cytoplasm)
   Genes: COBRAProtein547 [BMD_4786] or COBRAProtein546 [BMD_0730]

975. ATP:nicotinamide-nucleotide adenylyltransferase (bm00663), EC 2.7.7.18
   H+ + ATP + NicotinamideD-ribonucleotide ⇌ NAD+ + Diphosphate  (cytoplasm)
   Genes: COBRAProtein542 [BMD_2162] or COBRAProtein543 [BMD_4568]

976. pantetheine kinase (bm00677), EC 2.7.1.33
   ATP + Pantetheine → H+ + ADP + Pantetheine4-phosphate  (cytoplasm)
   Genes: COBRAProtein560 [BMD_0090]

977. dethiobiotin synthetase (bm00694), EC 6.3.3.3
   ATP + CO2 + 7,8-Diaminononanoate → 3 H+ + ADP + Orthophosphate + Dethiobiotin  (cytoplasm)
   Genes: COBRAProtein581 [BMD_0829]

978. GTP cyclohydrolase I (bm00697), EC 3.5.4.16
   H2O + H+ + GTP → Formamidopyrimidinenucleosidetriphosphate  (cytoplasm)
   Genes: COBRAProtein585 [BMD_4319] or COBRAProtein584 [BMD_1089]

979. GTP cyclohydrolase I (bm00698), EC 3.5.4.16
   H2O + Formamidopyrimidinenucleosidetriphosphate → 2 H+ + Formate + 2,5-Diaminopyrimidinenucleosidetriphosphate  (cytoplasm)
   Genes: COBRAProtein585 [BMD_4319] or COBRAProtein584 [BMD_1089]

980. GTP cyclohydrolase I (bm00699), EC 3.5.4.16
   2,5-Diaminopyrimidinenucleosidetriphosphate → 2,5-Diamino-6-(5-triphosphoryl-3,4-trihydroxy-2-oxopentyl)-amino-4-oxopyrimidine  (cytoplasm)
   Genes: COBRAProtein585 [BMD_4319] or COBRAProtein584 [BMD_1089]

981. GTP cyclohydrolase I (bm00700), EC 3.5.4.16
   2,5-Diamino-6-(5-triphosphoryl-3,4-trihydroxy-2-oxopentyl)-amino-4-oxopyrimidine → H2O + 2-Amino-4-hydroxy-6-(erythro-1,2,3-trihydroxypropyl)dihydropteridinetriphosphate  (cytoplasm)
   Genes: COBRAProtein585 [BMD_4319] or COBRAProtein584 [BMD_1089]

982. 2-amino-4-hydroxy-6-(erythro-1,2,3-trihydroxypropyl) dihydropteridine triphosphate lyase (bm00701), EC 4.2.3.12
   2-Amino-4-hydroxy-6-(erythro-1,2,3-trihydroxypropyl)dihydropteridinetriphosphate → Triphosphate + 6-Pyruvoyltetrahydropterin  (cytoplasm)
   Genes: COBRAProtein586 [BMD_1256]

983. alkaline phosphatase D (phoD) (bm00703), EC 3.1.3.1
   3 H2O + 2-Amino-4-hydroxy-6-(erythro-1,2,3-trihydroxypropyl)dihydropteridinetriphosphate → 2 H+ + 3 Orthophosphate + 7,8-Dihydroneopterin  (cytoplasm)
   Genes: COBRAProtein587 [BMD_5082] or COBRAProtein528 [BMD_1205]

984. dihydroneopterin aldolase (bm00704), EC 4.1.2.25
   7,8-Dihydroneopterin → Glycolaldehyde + 2-Amino-4-hydroxy-6-hydroxymethyl-7,8-dihydropteridine  (cytoplasm)
   Genes: COBRAProtein588 [BMD_0096]

985. ATP:2-amino-4-hydroxy-6-hydroxymethyl-7,8-dihydropteridine (bm00705), EC 2.7.6.3
   ATP + 2-Amino-4-hydroxy-6-hydroxymethyl-7,8-dihydropteridine → H+ + AMP + 2-Amino-7,8-dihydro-4-hydroxy-6-(diphosphooxymethyl)pteridine  (cytoplasm)
   Genes: COBRAProtein589 [BMD_0097]

986. glycolaldehyde dehydrogenase (bm00422), EC 1.2.1.21
   NAD+ + H2O + Glycolaldehyde → NADH + 2 H+ + Glycolate  (cytoplasm)

987. 7,8-dihydroneopterin oxygenase (bm01175), EC 1.13.11.81
   O2 + 7,8-Dihydroneopterin → Formate + Glycolaldehyde + 7,8-Dihydroxanthopterin  (cytoplasm)
   Genes: COBRAProtein588 [BMD_0096]

988. 7,8-dihydroneopterin epimerase (bm01244), EC 5.1.99.8
   7,8-Dihydroneopterin ⇌ 7,8-Dihydromonapterin  (cytoplasm)
   Genes: COBRAProtein588 [BMD_0096]

989. alkaline phosphatase (bm01146), EC 3.1.3.1
   3 H2O + 2-Amino-4-hydroxy-6-(erythro-1,2,3-trihydroxypropyl)dihydropteridinetriphosphate → 3 Orthophosphate + 7,8-Dihydroneopterin  (cytoplasm)
   Genes: COBRAProtein529 [BMD_1496] or COBRAProtein528 [BMD_1205] or COBRAProtein587 [BMD_5082]

990. 6-carboxytetrahydropterin synthase (bm01238), EC 4.1.2.50
   H2O + 2-Amino-4-hydroxy-6-(erythro-1,2,3-trihydroxypropyl)dihydropteridinetriphosphate → Acetaldehyde + Triphosphate + 6-Carboxy-5,6,7,8-tetrahydropterin  (cytoplasm)
   Genes: COBRAProtein586 [BMD_1256]

991. 7-carboxy-7-deazaguanine synthase (bm01239), EC 4.3.99.3
   6-Carboxy-5,6,7,8-tetrahydropterin → Ammonia + 7-Carboxy-7-carbaguanine  (cytoplasm)
   Genes: COBRAProtein1075 [BMD_1257]

992. 7-cyano-7-deazaguanine synthase (bm01252), EC 6.3.4.20
   Ammonia + ATP + 7-Carboxy-7-carbaguanine → H2O + ADP + Orthophosphate + 7-Cyano-7-carbaguanine  (cytoplasm)
   Genes: COBRAProtein1085 [BMD_1255]

993. preQ1 synthase (bm01204), EC 1.7.1.13
   2 H+ + 2 NADPH + 7-Cyano-7-carbaguanine → 2 NADP+ + 7-Aminomethyl-7-carbaguanine  (cytoplasm)
   Genes: COBRAProtein1058 [BMD_1258]